One subsystem of AGORA2 Streptococcus agalactiae GB00651, a genome-scale metabolic model of Streptococcus agalactiae GB00651, version 2.01: 3 reactions and 5 genes.

1. geranial:NAD+ oxidoreductase
   Water + Nicotinamide adenine dinucleotide + trans-Citral ⇌ Geranic acid + 2 proton + Nicotinamide adenine dinucleotide - reduced  (cytosol)
   Genes: WP_000542450.1 or SAG0335_RS110920

2. 3-hydroxy-5-methylhex-4-enoyl-CoA:NAD+ oxidoreductase
   3-Hydroxy-5-methylhex-4-enoyl-CoA + Nicotinamide adenine dinucleotide ⇌ 5-Methyl-3-oxo-4-hexenoyl-CoA + proton + Nicotinamide adenine dinucleotide - reduced  (cytosol)
   Genes: SAG0335_RS116975

3. 3-hydroxy-3-(4-methylpent-3-en-1-yl)glutaryl-CoA acetate-lyase
   3-Hydroxy-3-(4-methylpent-3-en-1-yl)glutaryl-CoA ⇌ 7-Methyl-3-oxo-6-octenoyl-CoA + Acetate  (cytosol)
   Genes: SAG0335_RS119220 or WP_000654092.1

Genes: WP_000542450.1, SAG0335_RS110920, SAG0335_RS116975, SAG0335_RS119220, WP_000654092.1

Subsystem: Geraniol degradation